Metabolic pathways - Cryptococcus decagattii (part 5 of 8)
KEGG pathway cdec01100
Organism: Cryptococcus decagattii (Eukaryotes > Fungi > Basidiomycetes > Tremellomycetes)
Derived from the reference map by orthology, which does not show that the pathway is active here.

## Further reactions
2-Oxoglutarate <=> L-Glutamate. L-Glutamate + NADP+ + H2O <=> 2-Oxoglutarate + Ammonia + NADPH + H+ (R00248, EC 1.4.1.4). Catalysed by glutamate dehydrogenase (NADP+): IAS62_001459 (89988234).
D-Erythrose 4-phosphate + Glycerone phosphate <=> Sedoheptulose 1,7-bisphosphate. Sedoheptulose 1,7-bisphosphate <=> Glycerone phosphate + D-Erythrose 4-phosphate (R01829, EC 4.1.2.13). Catalysed by fructose-bisphosphate aldolase, class II: IAS62_001361, IAS62_003082.
trans-Anhydromevalonate 5-phosphate <=> Isopentenyl phosphate. trans-Anhydromevalonate 5-phosphate <=> Isopentenyl phosphate + CO2 (R12895, EC 4.1.1.126). Catalysed by flavin prenyltransferase: IAS62_002632 (89989405).
Dolichyl phosphate D-mannose + [Protein]-L-serine <=> (Man)1 (Ser/Thr)1. Dolichyl phosphate D-mannose + [Protein]-L-serine <=> Dolichyl phosphate + G13027 (R07620, EC 2.4.1.109). Catalysed by dolichyl-phosphate-mannose-protein mannosyltransferase: IAS62_000538 (89987314), IAS62_005105 (89991875), IAS62_005278 (89992048).
5-Oxopentanoate <=> Glutarate. 5-Oxopentanoate + NAD+ + H2O <=> Glutarate + NADH + H+ (R02401, EC 1.2.1.20). Catalysed by succinate-semialdehyde dehydrogenase / glutarate-semialdehyde dehydrogenase: IAS62_000506, IAS62_006114.
L-Glutamate <=> L-Glutamyl-tRNA(Glu). tRNA(Glu) + L-Glutamate + ATP <=> L-Glutamyl-tRNA(Glu) + Diphosphate + AMP (R05578, EC 6.1.1.17). Catalysed by glutamyl-tRNA synthetase: IAS62_003728 (89990500), IAS62_004833 (89991604).
4-Amino-2-methyl-5-(phosphooxymethyl)pyrimidine <=> 4-Amino-5-hydroxymethyl-2-methylpyrimidine diphosphate. ATP + 4-Amino-2-methyl-5-(phosphooxymethyl)pyrimidine <=> ADP + 4-Amino-5-hydroxymethyl-2-methylpyrimidine diphosphate (R04509, EC 2.7.4.7). Catalysed by hydroxymethylpyrimidine/phosphomethylpyrimidine kinase / thiaminase: IAS62_005436 (89992206).
4-Amino-5-hydroxymethyl-2-methylpyrimidine diphosphate + 2-(2-Carboxy-4-methylthiazol-5-yl)ethyl phosphate <=> Thiamin monophosphate. 4-Amino-5-hydroxymethyl-2-methylpyrimidine diphosphate + 2-(2-Carboxy-4-methylthiazol-5-yl)ethyl phosphate <=> Thiamin monophosphate + Diphosphate + CO2 (R10712, EC 2.5.1.3). Catalysed by thiamine-phosphate diphosphorylase / hydroxyethylthiazole kinase: IAS62_002467 (89989240).
1-Phosphatidyl-D-myo-inositol <=> (GlcNAc)1 (Ino-P)1. UDP-N-acetyl-D-glucosamine + 1-Phosphatidyl-D-myo-inositol <=> UDP + G00143 (R05916, EC 2.4.1.198). Catalysed by phosphatidylinositol N-acetylglucosaminyltransferase subunit A: IAS62_000435 (89987211); phosphatidylinositol N-acetylglucosaminyltransferase subunit C: IAS62_005543 (89992313); phosphatidylinositol N-acetylglucosaminyltransferase subunit Q: IAS62_005695 (89992465); phosphatidylinositol N-acetylglucosaminyltransferase subunit P: IAS62_005225 (89991995); dolichol phosphate-mannose biosynthesis regulatory protein: IAS62_000015 (89986791).
(GlcNAc)1 (Ino-P)1 <=> (GlcN)1 (Ino-P)1. G00143 + H2O <=> G00144 + Acetate (R05917, EC 3.5.1.89). Catalysed by N-acetylglucosaminylphosphatidylinositol deacetylase: IAS62_000893 (89987668).
(GlcN)1 (Ino(acyl)-P)1 <=> (GlcN)1 (Ino(acyl)-P)1 (Man)1. Dolichyl phosphate D-mannose + G00145 <=> Dolichyl phosphate + G00146 (R05919, EC 2.4.1.-). Catalysed by GPI mannosyltransferase 1 subunit M: IAS62_002105 (89988879).
(GlcN)1 (Ino(acyl)-P)1 (Man)1 <=> (GlcN)1 (Ino(acyl)-P)1 (Man)2. G00146 + Dolichyl phosphate D-mannose <=> G13128 + Dolichyl phosphate (R12350, EC 2.4.1.-). Catalysed by GPI mannosyltransferase 2: IAS62_001047 (89987822).
(GlcN)1 (Ino(acyl)-P)1 (Man)2 (EtN)1 (P)1 <=> (GlcN)1 (Ino(acyl)-P)1 (Man)3 (EtN)1 (P)1. Dolichyl phosphate D-mannose + G00148 <=> Dolichyl phosphate + G00149 (R05922, EC 2.4.1.-). Catalysed by GPI mannosyltransferase 3: IAS62_001025 (89987800).
(GlcN)1 (Ino(acyl)-P)1 (Man)3 (EtN)1 (P)1 <=> (GlcN)1 (Ino(acyl)-P)1 (Man)3 (EtN)2 (P)2. Phosphatidylethanolamine + G00149 <=> 1,2-Diacyl-sn-glycerol + G13044 (R08107, EC 2.7.-.-). Catalysed by GPI ethanolamine phosphate transferase 2/3 subunit F: IAS62_004535 (89991307).
(GlcN)1 (Ino(acyl)-P)1 (Man)3 (EtN)2 (P)2 <=> (GlcN)1 (Ino(acyl)-P)1 (Man)3 (EtN)3 (P)3. Phosphatidylethanolamine + G13044 <=> 1,2-Diacyl-sn-glycerol + G13152 (R12702, EC 2.7.-.-). Catalysed by GPI ethanolamine phosphate transferase 2/3 subunit F: IAS62_004535.
4-Hydroxy-3-polyprenylbenzoate <=> 2-Polyprenylphenol. 2-Polyprenylphenol + CO2 <=> 4-Hydroxy-3-polyprenylbenzoate (R04985, EC 4.1.1.98). Catalysed by flavin prenyltransferase: IAS62_002632.
L-Aspartate 4-semialdehyde <=> (2S,4S)-4-Hydroxy-2,3,4,5-tetrahydrodipicolinate. L-Aspartate 4-semialdehyde + Pyruvate <=> (2S,4S)-4-Hydroxy-2,3,4,5-tetrahydrodipicolinate + H2O (R10147, EC 4.3.3.7). Catalysed by 4-hydroxy-tetrahydrodipicolinate synthase: IAS62_005343 (89992113).
Xylitol <=> D-Xylulose. Xylitol + NAD+ <=> D-Xylulose + NADH + H+ (R01896, EC 1.1.1.14, 1.1.1.9). Catalysed by L-iditol 2-dehydrogenase: IAS62_000114 (89986890); D-xylulose reductase: IAS62_001519 (89988294), IAS62_003466 (89990238), IAS62_003614 (89990386).
D-Xylulose <=> D-Xylulose 5-phosphate. ATP + D-Xylulose <=> ADP + D-Xylulose 5-phosphate (R01639, EC 2.7.1.17). Catalysed by xylulokinase: IAS62_006599 (89993367).
5-Carboxy-2-pentenoyl-CoA <=> (3S)-3-Hydroxyadipyl-CoA. 5-Carboxy-2-pentenoyl-CoA + H2O <=> (3S)-3-Hydroxyadipyl-CoA (R06942, EC 4.2.1.17). Catalysed by enoyl-CoA hydratase: IAS62_006175.
(3S)-3-Hydroxyadipyl-CoA <=> 3-Oxoadipyl-CoA. (3S)-3-Hydroxyadipyl-CoA + NAD+ <=> 3-Oxoadipyl-CoA + NADH + H+ (R06941, EC 1.1.1.157, 1.1.1.35). Catalysed by 3-hydroxyacyl-CoA dehydrogenase: IAS62_002544; 3-hydroxybutyryl-CoA dehydrogenase: IAS62_003010 (89989783).
(2S,3R)-3-Hydroxybutane-1,2,3-tricarboxylate <=> Succinate. (2S,3R)-3-Hydroxybutane-1,2,3-tricarboxylate <=> Pyruvate + Succinate (R00409, EC 4.1.3.30). Catalysed by isocitrate/methylisocitrate lyase: IAS62_002591.
D-Fructose 6-phosphate <=> D-Mannose 6-phosphate. D-Mannose 6-phosphate <=> D-Fructose 6-phosphate (R00772, EC 5.3.1.8). Catalysed by mannose-6-phosphate isomerase: IAS62_002548 (89989321), IAS62_005256 (89992026).
Oxaloacetate <=> L-Aspartate. L-Aspartate + 2-Oxoglutarate <=> Oxaloacetate + L-Glutamate (R00355, EC 2.6.1.1). Catalysed by aspartate aminotransferase, mitochondrial: IAS62_005912, IAS62_006275.
Pyruvate <=> L-Alanine. L-Alanine + 2-Oxoglutarate <=> Pyruvate + L-Glutamate (R00258, EC 2.6.1.2). Catalysed by alanine transaminase: IAS62_002717 (89989490).
Phosphoenolpyruvate + D-Erythrose 4-phosphate <=> 2-Dehydro-3-deoxy-D-arabino-heptonate 7-phosphate. Phosphoenolpyruvate + D-Erythrose 4-phosphate + H2O <=> 2-Dehydro-3-deoxy-D-arabino-heptonate 7-phosphate + Orthophosphate (R01826, EC 2.5.1.54). Catalysed by 3-deoxy-7-phosphoheptulonate synthase: IAS62_000819 (89987595), IAS62_001118 (89987893), IAS62_005210 (89991980).
5-O-(1-Carboxyvinyl)-3-phosphoshikimate <=> Chorismate. 5-O-(1-Carboxyvinyl)-3-phosphoshikimate <=> Chorismate + Orthophosphate (R01714, EC 4.2.3.5). Catalysed by chorismate synthase: IAS62_005490 (89992260).
Acetate <=> Acetyl phosphate. ATP + Acetate <=> ADP + Acetyl phosphate (R00315, EC 2.7.2.1). Catalysed by acetate kinase: IAS62_006330 (89993098).
Acetate <=> Acetyl-CoA. ATP + Acetate + CoA <=> AMP + Diphosphate + Acetyl-CoA (R00235, EC 6.2.1.1). Catalysed by acetyl-CoA synthetase: IAS62_001634 (89988408).
2-Oxo-3-hydroxy-4-phosphobutanoate <=> O-Phospho-4-hydroxy-L-threonine. O-Phospho-4-hydroxy-L-threonine + 2-Oxoglutarate <=> 2-Oxo-3-hydroxy-4-phosphobutanoate + L-Glutamate (R05085, EC 2.6.1.52). Catalysed by phosphoserine aminotransferase: IAS62_005709.
Pyridoxine phosphate <=> Pyridoxal phosphate. Pyridoxine phosphate + Oxygen <=> Hydrogen peroxide + Pyridoxal phosphate (R00278, EC 1.4.3.5). Catalysed by pyridoxamine 5'-phosphate oxidase: IAS62_005262 (89992032), IAS62_005667 (89992437).
D-Galactonate <=> 2-Dehydro-3-deoxy-D-galactonate. D-Galactonate <=> 2-Dehydro-3-deoxy-D-galactonate + H2O (R03033, EC 4.2.1.6). Catalysed by galactonate dehydratase: IAS62_002581 (89989354).
AMP <=> IMP. AMP + H2O <=> IMP + Ammonia (R00181, EC 3.5.4.6). Catalysed by AMP deaminase: IAS62_001177 (89987952).
IMP <=> Inosine. IMP + H2O <=> Inosine + Orthophosphate (R01126, EC 3.1.3.5). Catalysed by 5'-nucleotidase: IAS62_004126.
AMP <=> Adenosine. AMP + H2O <=> Adenosine + Orthophosphate (R00183, EC 3.1.3.5). Catalysed by 5'-nucleotidase: IAS62_004126.
Thiamine <=> Thiamin diphosphate. ATP + Thiamine <=> AMP + Thiamin diphosphate (R00619, EC 2.7.6.2). Catalysed by thiamine pyrophosphokinase: IAS62_006086 (89992855).
L-Tryptophan <=> Tryptamine. L-Tryptophan <=> Tryptamine + CO2 (R00685, EC 4.1.1.105, 4.1.1.28). Catalysed by aromatic-L-amino-acid/L-tryptophan decarboxylase: IAS62_000566 (89987342).
17alpha-Hydroxyprogesterone <=> 5alpha-Pregnan-17alpha-ol-3,20-dione. 5alpha-Pregnan-17alpha-ol-3,20-dione + NADP+ <=> 17alpha-Hydroxyprogesterone + NADPH + H+ (R13215, EC 1.3.1.22). Catalysed by 3-oxo-5-alpha-steroid 4-dehydrogenase 1: IAS62_003358 (89990131).
2-trans,6-trans-Farnesal <=> Farnesoic acid. 2-trans,6-trans-Farnesal + NAD+ + H2O <=> Farnesoic acid + NADH + H+ (R08146, EC 1.2.1.3). Catalysed by aldehyde dehydrogenase (NAD+): IAS62_000463, IAS62_000657, IAS62_004114, IAS62_006263.
5,6-Dihydrouracil <=> 3-Ureidopropionate. 5,6-Dihydrouracil + H2O <=> 3-Ureidopropionate (R02269, EC 3.5.2.2). Catalysed by dihydropyrimidinase: IAS62_003866 (89990638).
(R)-5,6-Dihydrothymine <=> (R)-3-Ureidoisobutyrate. (R)-5,6-Dihydrothymine + H2O <=> (R)-3-Ureidoisobutyrate (R03055, EC 3.5.2.2). Catalysed by dihydropyrimidinase: IAS62_003866.
L-Threonine <=> 2-Oxobutanoate. L-Threonine <=> 2-Oxobutanoate + Ammonia (R00996, EC 4.3.1.19). Catalysed by threonine dehydratase: IAS62_004871; L-serine/L-threonine ammonia-lyase: IAS62_004485, IAS62_004751.
(Gal)1 (GlcNAc)2 (S)1 <=> (Gal)1 (GlcNAc)1 (S)1. G13074 + H2O <=> G01391 + N-Acetyl-D-glucosamine (R07809, EC 3.2.1.52). Catalysed by hexosaminidase: IAS62_004086 (89990858).
(Gal)1 (GlcNAc)2 (S)2 <=> (Gal)1 (GlcNAc)1 (S)1. G13073 + H2O <=> G01391 + N-Acetyl-D-glucosamine 6-sulfate (R07810, EC 3.2.1.52). Catalysed by hexosaminidase: IAS62_004086.
L-Tyrosine <=> Tyramine. L-Tyrosine <=> Tyramine + CO2 (R00736, EC 4.1.1.28). Catalysed by aromatic-L-amino-acid/L-tryptophan decarboxylase: IAS62_000566.
Ammonia <=> L-Glutamine. ATP + L-Glutamate + Ammonia <=> ADP + Orthophosphate + L-Glutamine (R00253, EC 6.3.1.2). Catalysed by glutamine synthetase: IAS62_001723 (89988497), IAS62_001982 (89988756).
(2R)-3-Sulfolactate <=> 3-Sulfopyruvate. (2R)-3-Sulfolactate + NAD+ <=> 3-Sulfopyruvate + NADH + H+ (R07136, EC 1.1.1.37). Catalysed by malate dehydrogenase: IAS62_002882, IAS62_002917.
3-Aminopropanal <=> beta-Alanine. 3-Aminopropanal + NAD+ + H2O <=> beta-Alanine + NADH + H+ (R00904, EC 1.2.1.3). Catalysed by aldehyde dehydrogenase (NAD+): IAS62_000463, IAS62_000657, IAS62_004114, IAS62_006263; aldehyde dehydrogenase family 7 member A1: IAS62_001698.
8-Amino-7-(carboxyamino)nonanoate <=> Dethiobiotin. 8-Amino-7-(carboxyamino)nonanoate + ATP <=> Dethiobiotin + ADP + Orthophosphate (R12934, EC 6.3.3.3). Catalysed by bifunctional dethiobiotin synthetase / spermidine---8-amino-7-oxononanoate transaminase: IAS62_003112.
N-Acetyl-alpha-D-galactosamine 1-phosphate <=> UDP-N-acetyl-D-galactosamine. UTP + N-Acetyl-alpha-D-galactosamine 1-phosphate <=> Diphosphate + UDP-N-acetyl-D-galactosamine (R10183, EC 2.7.7.83). Catalysed by UDP-N-acetylglucosamine/UDP-N-acetylgalactosamine diphosphorylase: IAS62_003877.
Testosterone <=> Dihydrotestosterone. Dihydrotestosterone + NADP+ <=> Testosterone + NADPH + H+ (R02497, EC 1.3.1.22). Catalysed by 3-oxo-5-alpha-steroid 4-dehydrogenase 1: IAS62_003358.
S-Adenosyl-L-homocysteine <=> L-Homocysteine. S-Adenosyl-L-homocysteine + H2O <=> Adenosine + L-Homocysteine (R00192, EC 3.13.2.1). Catalysed by adenosylhomocysteinase: IAS62_006508 (89993276).
1D-myo-Inositol 3-phosphate <=> myo-Inositol. 1D-myo-Inositol 3-phosphate + H2O <=> myo-Inositol + Orthophosphate (R01187, EC 3.1.3.25). Catalysed by myo-inositol-1(or 4)-monophosphatase: IAS62_001226 (89988001), IAS62_002887 (89989660).
5,10-Methylenetetrahydrofolate <=> 5,10-Methenyltetrahydrofolate. 5,10-Methylenetetrahydrofolate + NAD+ <=> 5,10-Methenyltetrahydrofolate + NADH (R01218, EC 1.5.1.15). Catalysed by methylenetetrahydrofolate dehydrogenase (NAD+): IAS62_004095 (89990867).
5-Hydroxy-L-tryptophan <=> Serotonin. 5-Hydroxy-L-tryptophan <=> Serotonin + CO2 (R02701, EC 4.1.1.28). Catalysed by aromatic-L-amino-acid/L-tryptophan decarboxylase: IAS62_000566.
3,4-Dihydroxy-L-phenylalanine <=> Dopamine. 3,4-Dihydroxy-L-phenylalanine <=> Dopamine + CO2 (R02080, EC 4.1.1.28). Catalysed by aromatic-L-amino-acid/L-tryptophan decarboxylase: IAS62_000566.
(S)-Malate <=> Pyruvate + CO2. (S)-Malate + NADP+ <=> Pyruvate + CO2 + NADPH + H+ (R00216, EC 1.1.1.40). Catalysed by malate dehydrogenase (oxaloacetate-decarboxylating)(NADP+): IAS62_006389 (89993157).
D-erythro-3-Methylmalate <=> 2-Oxobutanoate. 2-Oxobutanoate + CO2 + NADH + H+ <=> D-erythro-3-Methylmalate + NAD+ (R00994, EC 1.1.1.85). Catalysed by 3-isopropylmalate dehydrogenase: IAS62_001989.
[Lipoyl-carrier protein E2]-N6-octanoyl-L-lysine <=> Enzyme N6-(dihydrolipoyl)lysine. [Lipoyl-carrier protein E2]-N6-octanoyl-L-lysine + [Fe-S] cluster scaffold protein carrying a [4Fe-4S]2+ cluster + 2 S-Adenosyl-L-methionine + 2 Reduced [2Fe-2S] ferredoxin + 8 H+ <=> Enzyme N6-(dihydrolipoyl)lysine + [Fe-S] cluster scaffold protein + 2 Hydrogen sulfide + 4 Fe2+ + 2 L-Methionine + 2 5'-Deoxyadenosine + 2 Oxidized [2Fe-2S] ferredoxin (R12423, EC 2.8.1.8). Catalysed by lipoyl synthase: IAS62_000579.
2,5-Dioxopentanoate <=> 2-Oxoglutarate. 2,5-Dioxopentanoate + NADP+ + H2O <=> 2-Oxoglutarate + NADPH + H+ (R00264, EC 1.2.1.3). Catalysed by aldehyde dehydrogenase (NAD+): IAS62_000463, IAS62_000657, IAS62_004114, IAS62_006263.
5-(2-Hydroxyethyl)-4-methylthiazole <=> 4-Methyl-5-(2-phosphooxyethyl)thiazole. ATP + 5-(2-Hydroxyethyl)-4-methylthiazole <=> ADP + 4-Methyl-5-(2-phosphooxyethyl)thiazole (R04448, EC 2.7.1.50). Catalysed by thiamine-phosphate diphosphorylase / hydroxyethylthiazole kinase: IAS62_002467.
4-Amino-5-hydroxymethyl-2-methylpyrimidine <=> 4-Amino-2-methyl-5-(phosphooxymethyl)pyrimidine. ATP + 4-Amino-5-hydroxymethyl-2-methylpyrimidine <=> ADP + 4-Amino-2-methyl-5-(phosphooxymethyl)pyrimidine (R03471, EC 2.7.1.49). Catalysed by hydroxymethylpyrimidine/phosphomethylpyrimidine kinase / thiaminase: IAS62_005436.
4-Amino-5-hydroxymethyl-2-methylpyrimidine diphosphate + 4-Methyl-5-(2-phosphooxyethyl)thiazole <=> Thiamin monophosphate. 4-Amino-5-hydroxymethyl-2-methylpyrimidine diphosphate + 4-Methyl-5-(2-phosphooxyethyl)thiazole <=> Diphosphate + Thiamin monophosphate (R03223, EC 2.5.1.3). Catalysed by thiamine-phosphate diphosphorylase / hydroxyethylthiazole kinase: IAS62_002467.
Phenylpyruvate <=> L-Phenylalanine. L-Phenylalanine + 2-Oxoglutarate <=> Phenylpyruvate + L-Glutamate (R00694, EC 2.6.1.1, 2.6.1.5, 2.6.1.57, 2.6.1.9). Catalysed by histidinol-phosphate aminotransferase: IAS62_002063; aromatic amino acid aminotransferase I / 2-aminoadipate transaminase: IAS62_002059; aspartate aminotransferase, mitochondrial: IAS62_005912, IAS62_006275.
S-Adenosyl-L-methionine <=> 1-Aminocyclopropane-1-carboxylate. S-Adenosyl-L-methionine <=> 1-Aminocyclopropane-1-carboxylate + 5'-Methylthioadenosine (R00179, EC 4.4.1.14). Catalysed by 1-aminocyclopropane-1-carboxylate synthase: IAS62_004934 (89991705), IAS62_005076 (89991847).
Digalacturonate <=> D-Galacturonate. Digalacturonate + H2O <=> 2 D-Galacturonate (R07413, EC 3.2.1.67). Catalysed by galacturan 1,4-alpha-galacturonidase: IAS62_001279 (89988054).
CDP-ethanolamine <=> Phosphatidylethanolamine. CDP-ethanolamine + 1,2-Diacyl-sn-glycerol <=> CMP + Phosphatidylethanolamine (R02057, EC 2.7.8.1). Catalysed by ethanolaminephosphotransferase: IAS62_004195 (89990967).
L-Glutamate 5-semialdehyde <=> L-Glutamate. L-Glutamate 5-semialdehyde + NADP+ + H2O <=> L-Glutamate + NADPH + H+ (R13148, EC 1.2.1.88). Catalysed by 1-pyrroline-5-carboxylate dehydrogenase: IAS62_005514 (89992284).
UDP-glucuronate <=> UDP-D-xylose. UDP-glucuronate <=> UDP-D-xylose + CO2 (R01384, EC 4.1.1.35). Catalysed by UDP-glucuronate decarboxylase: IAS62_002829 (89989602).
myo-Inositol <=> D-Glucuronate. myo-Inositol + Oxygen <=> D-Glucuronate + H2O (R01184, EC 1.13.99.1). Catalysed by inositol oxygenase: IAS62_004119 (89990891), IAS62_005997 (89992766).
O-Acetyl-L-serine + Hydrogen sulfide <=> L-Cysteine. O-Acetyl-L-serine + Hydrogen sulfide <=> L-Cysteine + Acetate (R00897, EC 2.5.1.47). Catalysed by cysteine synthase: IAS62_000743 (89987519), IAS62_005503 (89992273).
N-Acylsphingosine <=> Glucosylceramide. UDP-glucose + N-Acylsphingosine <=> UDP + Glucosylceramide (R01497, EC 2.4.1.80). Catalysed by ceramide glucosyltransferase: IAS62_005535 (89992305).
Betaine aldehyde <=> Betaine. Betaine aldehyde + NAD+ + H2O <=> Betaine + NADH + 2 H+ (R02565, EC 1.2.1.8). Catalysed by aldehyde dehydrogenase family 7 member A1: IAS62_001698.
Betaine aldehyde <=> Betaine. Betaine aldehyde + NADP+ + H2O <=> Betaine + NADPH + 2 H+ (R02566, EC 1.2.1.8). Catalysed by aldehyde dehydrogenase family 7 member A1: IAS62_001698.
Hexadecanoic acid <=> Palmitoyl-CoA. ATP + Hexadecanoic acid + CoA <=> AMP + Palmitoyl-CoA + Diphosphate (R01280, EC 6.2.1.3). Catalysed by long-chain-fatty-acid---CoA ligase: IAS62_000900 (89987675), IAS62_006126 (89992895).
Ubiquinone + NADH + H+ => Ubiquinol + NAD+. Ubiquinone + NADH + H+ + 4 H+ <=> Ubiquinol + NAD+ + 4 H+ (R11945, EC 7.1.1.2). Catalysed by NADH dehydrogenase (ubiquinone) Fe-S protein 1: IAS62_003183 (89989956); NADH dehydrogenase (ubiquinone) Fe-S protein 2: IAS62_005482 (89992252); NADH dehydrogenase (ubiquinone) Fe-S protein 3: IAS62_004057 (89990829); NADH dehydrogenase (ubiquinone) Fe-S protein 7: IAS62_004445 (89991217); NADH dehydrogenase (ubiquinone) Fe-S protein 8: IAS62_000730 (89987506); NADH dehydrogenase (ubiquinone) flavoprotein 1: IAS62_000242 (89987018); NADH dehydrogenase (ubiquinone) flavoprotein 2: IAS62_001562 (89988337).
Ubiquinone + Succinate <=> Ubiquinol + Fumarate (R13223, EC 1.3.5.1). Catalysed by succinate dehydrogenase (ubiquinone) flavoprotein subunit: IAS62_002425; succinate dehydrogenase (ubiquinone) iron-sulfur subunit: IAS62_002916.
D-Ribose 5-phosphate <=> 5-Phospho-alpha-D-ribose 1-diphosphate. ATP + D-Ribose 5-phosphate <=> AMP + 5-Phospho-alpha-D-ribose 1-diphosphate (R01049, EC 2.7.6.1). Catalysed by ribose-phosphate pyrophosphokinase: IAS62_002817 (89989590), IAS62_006204 (89992973).
(Glc)3 (GlcNAc)2 (Man)9 (PP-Dol)1 + Protein asparagine <=> Dolichyl diphosphate + (Glc)3 (GlcNAc)2 (Man)9 (Asn)1. Protein asparagine + G00008 <=> Dolichyl diphosphate + G00009 (R05976, EC 2.4.99.18). Catalysed by dolichyl-diphosphooligosaccharide---protein glycosyltransferase: IAS62_006018 (89992787); dolichyl-diphosphooligosaccharide---protein glycosyltransferase subunit 1 (ribophorin I): IAS62_000151 (89986927); dolichyl-diphosphooligosaccharide---protein glycosyltransferase subunit 2 (ribophorin II): IAS62_001062 (89987837); dolichyl-diphosphooligosaccharide---protein glycosyltransferase subunit DAD1/OST2: IAS62_001966 (89988740); dolichyl-diphosphooligosaccharide---protein glycosyltransferase subunit 3/6: IAS62_002322 (89989096); dolichyl-diphosphooligosaccharide---protein glycosyltransferase subunit DDOST/WBP1: IAS62_005255 (89992025).
D-Ribose 5-phosphate + D-Glyceraldehyde 3-phosphate + L-Glutamine <=> Pyridoxal phosphate. D-Ribose 5-phosphate + D-Glyceraldehyde 3-phosphate + L-Glutamine <=> Pyridoxal phosphate + L-Glutamate + 3 H2O + Orthophosphate (R10089, EC 4.3.3.6). Catalysed by pyridoxal 5'-phosphate synthase pdxS subunit: IAS62_004752 (89991523); pyridoxal 5'-phosphate synthase pdxT subunit: IAS62_004869 (89991640).
Octanoic acid <=> [Lipoyl-carrier protein E2]-N6-octanoyl-L-lysine. ATP + Octanoic acid + Lipoyl-carrier protein E2 <=> [Lipoyl-carrier protein E2]-N6-octanoyl-L-lysine + AMP + Diphosphate (R12429, EC 6.3.1.20). Catalysed by lipoate---protein ligase: IAS62_003214 (89989987).
Hexadecanoic acid <=> Palmitoyl-CoA. Palmitoyl-CoA + H2O <=> CoA + Hexadecanoic acid (R01274, EC 3.1.2.22). Catalysed by palmitoyl-protein thioesterase: IAS62_003629 (89990401).
Retinol <=> Retinal. Retinol + NAD+ <=> Retinal + NADH + H+ (R02124, EC 1.1.1.1). Catalysed by S-(hydroxymethyl)glutathione dehydrogenase / alcohol dehydrogenase: IAS62_005830 (89992599); alcohol dehydrogenase, propanol-preferring: IAS62_002615 (89989388), IAS62_004664 (89991436).
CoA <=> Acyl-carrier protein. CoA + Apo-[acyl-carrier protein] <=> Adenosine 3',5'-bisphosphate + Acyl-carrier protein (R01625, EC 2.7.8.7, 2.7.8.-). Catalysed by holo-[acyl-carrier protein] synthase: IAS62_002404 (89989177); 4'-phosphopantetheinyl transferase: IAS62_002971 (89989744).
Hexadecanoyl-[acp] <=> Palmitoyl-CoA. Hexadecanoyl-[acp] + CoA <=> Palmitoyl-CoA + Acyl-carrier protein (R10700, EC 2.3.1.86). Catalysed by fatty acid synthase subunit beta, fungi type: IAS62_004293.
Acetoacetyl-CoA <=> Acetoacetate. Succinyl-CoA + Acetoacetate <=> Succinate + Acetoacetyl-CoA (R00410, EC 2.8.3.5). Catalysed by 3-oxoacid CoA-transferase: IAS62_000740 (89987516).
Acetoacetyl-CoA <=> Acetoacetate. ATP + Acetoacetate + CoA <=> AMP + Diphosphate + Acetoacetyl-CoA (R01357, EC 6.2.1.16). Catalysed by acetoacetyl-CoA synthetase: IAS62_004241 (89991013).
Acetoacetyl-CoA <=> (S)-3-Hydroxybutanoyl-CoA. (S)-3-Hydroxybutanoyl-CoA + NADP+ <=> Acetoacetyl-CoA + NADPH + H+ (R01976, EC 1.1.1.157). Catalysed by 3-hydroxybutyryl-CoA dehydrogenase: IAS62_003010.
Episterol <=> 5,7,24(28)-Ergostatrienol. Episterol + 2 Ferrocytochrome b5 + Oxygen + 2 H+ <=> 5,7,24(28)-Ergostatrienol + 2 Ferricytochrome b5 + 2 H2O (R07505). Catalysed by Delta7-sterol 5-desaturase: IAS62_001917.
Carnosine <=> beta-Alanyl-N(pi)-methyl-L-histidine. S-Adenosyl-L-methionine + Carnosine <=> S-Adenosyl-L-homocysteine + beta-Alanyl-N(pi)-methyl-L-histidine (R02144, EC 2.1.1.22). Catalysed by carnosine N-methyltransferase: IAS62_001694 (89988468).
3-Oxopropanoate <=> beta-Alanine. beta-Alanine + 2-Oxoglutarate <=> 3-Oxopropanoate + L-Glutamate (R00908, EC 2.6.1.19). Catalysed by 4-aminobutyrate aminotransferase: IAS62_001065; 4-aminobutyrate aminotransferase / (S)-3-amino-2-methylpropionate transaminase: IAS62_000465, IAS62_004543.
Propanoyl-CoA <=> 2-Methylacetoacetyl-CoA. Propanoyl-CoA + Acetyl-CoA <=> CoA + 2-Methylacetoacetyl-CoA (R00927, EC 2.3.1.16). Catalysed by acetyl-CoA acyltransferase 2: IAS62_001911; acetyl-CoA acyltransferase 1: IAS62_000773, IAS62_001950.
Propanoyl-CoA <=> Enzyme N6-(S-propyldihydrolipoyl)lysine. Propanoyl-CoA + Enzyme N6-(dihydrolipoyl)lysine <=> CoA + Enzyme N6-(S-propyldihydrolipoyl)lysine (R10998, EC 2.3.1.168). Catalysed by 2-oxoisovalerate dehydrogenase E2 component (dihydrolipoyl transacylase): IAS62_001956.
2,5-Dichloro-4-oxohex-2-enedioate <=> 2,5-Dichloro-carboxymethylenebut-2-en-4-olide. 2,5-Dichloro-carboxymethylenebut-2-en-4-olide + H2O <=> 2,5-Dichloro-4-oxohex-2-enedioate (R06835, EC 3.1.1.45). Catalysed by carboxymethylenebutenolidase: IAS62_001774 (89988548).
L-Glutamate <=> L-Glutamine. L-Glutamine + H2O <=> L-Glutamate + Ammonia (R00256, EC 6.3.5.5). Catalysed by carbamoyl-phosphate synthase large subunit: IAS62_005888; carbamoyl-phosphate synthase small subunit: IAS62_000557; carbamoyl-phosphate synthase / aspartate carbamoyltransferase: IAS62_001819.
2-Oxoglutaramate <=> 2-Oxoglutarate. 2-Oxoglutaramate + H2O <=> 2-Oxoglutarate + Ammonia (R00269, EC 3.5.1.3). Catalysed by omega-amidase: IAS62_001000 (89987775).
2-Oxoglutarate <=> L-Glutamate. 2 L-Glutamate + NAD+ <=> L-Glutamine + 2-Oxoglutarate + NADH + H+ (R00093, EC 1.4.1.14). Catalysed by glutamate synthase (NADH): IAS62_005369 (89992139).
L-Glutamate <=> (S)-1-Pyrroline-5-carboxylate. (S)-1-Pyrroline-5-carboxylate + NAD+ + 2 H2O <=> L-Glutamate + NADH + H+ (R00707, EC 1.2.1.88). Catalysed by 1-pyrroline-5-carboxylate dehydrogenase: IAS62_005514.
2-Oxoglutarate <=> L-Glutamate. L-Glutamate + NAD+ + H2O <=> 2-Oxoglutarate + Ammonia + NADH + H+ (R00243, EC 1.4.1.2). Catalysed by glutamate dehydrogenase: IAS62_006500 (89993268).
Glycine + 2-Oxoglutarate <=> Glyoxylate + L-Glutamate. Glycine + H2O + Oxygen <=> Glyoxylate + Ammonia + Hydrogen peroxide (R00366, EC 1.4.3.3). Catalysed by D-amino-acid oxidase: IAS62_003902 (89990674), IAS62_004707 (89991479), IAS62_005408 (89992178).
Glyoxylate <=> Glycolate. Glycolate + NADP+ <=> Glyoxylate + NADPH + H+ (R00465, EC 1.1.1.79). Catalysed by glyoxylate/hydroxypyruvate reductase: IAS62_001261.
Glyoxylate <=> (4R)-4-Hydroxy-2-oxoglutarate. (4R)-4-Hydroxy-2-oxoglutarate <=> Pyruvate + Glyoxylate (R00471, EC 4.1.3.16). Catalysed by 4-hydroxy-2-oxoglutarate aldolase: IAS62_001133 (89987908).
(4R)-4-Hydroxy-2-oxoglutarate <=> L-erythro-4-Hydroxyglutamate. L-erythro-4-Hydroxyglutamate + 2-Oxoglutarate <=> (4R)-4-Hydroxy-2-oxoglutarate + L-Glutamate (R05052, EC 2.6.1.1). Catalysed by aspartate aminotransferase, mitochondrial: IAS62_005912, IAS62_006275.
L-erythro-4-Hydroxyglutamate <=> L-1-Pyrroline-3-hydroxy-5-carboxylate. L-1-Pyrroline-3-hydroxy-5-carboxylate + NAD+ + 2 H2O <=> L-erythro-4-Hydroxyglutamate + NADH + H+ (R04444, EC 1.2.1.88). Catalysed by 1-pyrroline-5-carboxylate dehydrogenase: IAS62_005514.
L-erythro-4-Hydroxyglutamate <=> L-1-Pyrroline-3-hydroxy-5-carboxylate. L-1-Pyrroline-3-hydroxy-5-carboxylate + NADP+ + 2 H2O <=> L-erythro-4-Hydroxyglutamate + NADPH + H+ (R04445, EC 1.2.1.88). Catalysed by 1-pyrroline-5-carboxylate dehydrogenase: IAS62_005514.
L-erythro-4-Hydroxyglutamate <=> L-4-Hydroxyglutamate semialdehyde. L-erythro-4-Hydroxyglutamate + NADH + H+ <=> L-4-Hydroxyglutamate semialdehyde + NAD+ + H2O (R05051, EC 1.2.1.88). Catalysed by 1-pyrroline-5-carboxylate dehydrogenase: IAS62_005514.
L-Serine + Glyoxylate <=> Glycine + Hydroxypyruvate. L-Serine + Pyruvate <=> Hydroxypyruvate + L-Alanine (R00585, EC 2.6.1.51). Catalysed by alanine-glyoxylate transaminase / serine-glyoxylate transaminase / serine-pyruvate transaminase: IAS62_000696.
Pyridoxine <=> Pyridoxine phosphate. ATP + Pyridoxine <=> ADP + Pyridoxine phosphate (R01909, EC 2.7.1.35). Catalysed by pyridoxine kinase: IAS62_000573 (89987349).
Pyridoxine <=> Pyridoxine phosphate. Pyridoxine + Orthophosphate <=> Pyridoxine phosphate + H2O (R01911, EC 3.1.3.74). Catalysed by pyridoxal phosphate phosphatase PHOSPHO2: IAS62_002473 (89989246).
Glycine <=> L-Threonine. L-Threonine <=> Glycine + Acetaldehyde (R00751, EC 4.1.2.48). Catalysed by threonine aldolase: IAS62_001066 (89987841).
Pyruvate <=> (S)-Lactate. (S)-Lactate + 2 Ferricytochrome c <=> Pyruvate + 2 Ferrocytochrome c + 2 H+ (R00196, EC 1.1.2.3). Catalysed by L-lactate dehydrogenase (cytochrome): IAS62_000308 (89987084), IAS62_000602 (89987378), IAS62_003217 (89989990), IAS62_005648 (89992418).
Acetate <=> Acetyl adenylate. ATP + Acetate <=> Diphosphate + Acetyl adenylate (R00316, EC 6.2.1.1). Catalysed by acetyl-CoA synthetase: IAS62_001634.
Acetyl adenylate <=> Acetyl-CoA. Acetyl adenylate + CoA <=> AMP + Acetyl-CoA (R00236, EC 6.2.1.1). Catalysed by acetyl-CoA synthetase: IAS62_001634.
Acetaldehyde <=> Acetate. Acetaldehyde + NAD+ + H2O <=> Acetate + NADH + H+ (R00710, EC 1.2.1.3). Catalysed by aldehyde dehydrogenase (NAD+): IAS62_000463, IAS62_000657, IAS62_004114, IAS62_006263; aldehyde dehydrogenase family 7 member A1: IAS62_001698.
Pyruvate <=> (R)-Lactate. (R)-Lactate + 2 Ferricytochrome c <=> Pyruvate + 2 Ferrocytochrome c + 2 H+ (R00197, EC 1.1.2.4). Catalysed by D-lactate dehydrogenase (cytochrome): IAS62_001547 (89988322).
Pyruvate <=> Acetyl-CoA. Pyruvate + CoA + NAD+ <=> Acetyl-CoA + CO2 + NADH + H+ (R00209, EC 1.2.1.104). Catalysed by pyruvate dehydrogenase E1 component subunit alpha: IAS62_004169 (89990941); pyruvate dehydrogenase E1 component subunit beta: IAS62_000710 (89987486); dihydrolipoyl dehydrogenase: IAS62_005138; pyruvate dehydrogenase E2 component (dihydrolipoyllysine-residue acetyltransferase): IAS62_000421 (89987197).
Pyruvate <=> (R)-Lactate. (R)-Lactate + NAD+ <=> Pyruvate + NADH + H+ (R00704, EC 1.1.1.28). Catalysed by D-lactate dehydrogenase: IAS62_001594 (89988369).
Pyruvate <=> L-Cysteine. L-Cysteine + H2O <=> Hydrogen sulfide + Pyruvate + Ammonia (R00782, EC 4.4.1.1). Catalysed by cystathionine gamma-lyase: IAS62_006310.
L-Cystine <=> Thiocysteine. L-Cystine + H2O <=> Pyruvate + Ammonia + Thiocysteine (R02408, EC 4.4.1.1). Catalysed by cystathionine gamma-lyase: IAS62_006310.
L-Cysteate <=> 3-Sulfopyruvate. L-Cysteate + 2-Oxoglutarate <=> 3-Sulfopyruvate + L-Glutamate (R02433, EC 2.6.1.1). Catalysed by aspartate aminotransferase, mitochondrial: IAS62_005912, IAS62_006275.
Pyruvate <=> Mercaptopyruvate. Mercaptopyruvate + Thioredoxin <=> Hydrogen sulfide + Pyruvate + Thioredoxin disulfide (R03105, EC 2.8.1.2). Catalysed by thiosulfate/3-mercaptopyruvate sulfurtransferase: IAS62_000283 (89987059).
3-Sulfinylpyruvate <=> 3-Sulfino-L-alanine. 3-Sulfino-L-alanine + 2-Oxoglutarate <=> 3-Sulfinylpyruvate + L-Glutamate (R02619, EC 2.6.1.1). Catalysed by aspartate aminotransferase, mitochondrial: IAS62_005912, IAS62_006275.
L-Cysteine + [Enzyme]-cysteine <=> [Enzyme]-S-sulfanylcysteine. [Enzyme]-cysteine + L-Cysteine <=> [Enzyme]-S-sulfanylcysteine + L-Alanine (R07460, EC 2.8.1.7). Catalysed by cysteine desulfurase: IAS62_005170 (89991940).
3-Sulfino-L-alanine <=> Hypotaurine. 3-Sulfino-L-alanine <=> Hypotaurine + CO2 (R02466, EC 4.1.1.15). Catalysed by glutamate decarboxylase: IAS62_006614.
Taurine <=> L-Cysteate. L-Cysteate <=> Taurine + CO2 (R01682, EC 4.1.1.15). Catalysed by glutamate decarboxylase: IAS62_006614.
Pyruvate <=> (R)-Lactate. Pyruvate + (R)-2-Hydroxyglutarate <=> (R)-Lactate + 2-Oxoglutarate (R11593, EC 1.1.99.40). Catalysed by (R)-2-hydroxyglutarate---pyruvate transhydrogenase: IAS62_003230 (89990003), IAS62_004883 (89991654).
